Pantothenate and CoA biosynthesis in Gardnerella vaginalis
Subsystem of 2702.157 (emmamglass/bacterialvaginosis_interactions), a genome-scale metabolic model of Gardnerella vaginalis. It holds 9 reactions and 6 genes.
The model file names no subsystems; reactions are grouped by the subsystem or pathway that their identifiers have in BiGG, VMH, KEGG or MetaCyc, so a group may be only a fragment of its pathway.
Identifiers like gva:HMPREF0424_1194 are KEGG genes, often of other species, which seem to stand in for this genome's matching genes.

1. CoA:apo-[acyl-carrier-protein] pantetheinephosphotransferase, EC 2.7.8.-, 2.7.8.7
   apo-ACP + CoA <=> Adenosine 3-5-bisphosphate + ACP  (cytosol)
   Genes: gva:HMPREF0424_1194

2. ATP:pantothenate 4'-phosphotransferase, EC 2.7.1.33, 2.7.1.34
   Pantetheine + ATP <=> Phosphopantetheine + ADP + H+  (cytosol)
   Genes: gva:HMPREF0424_1063

3. Pantetheine-Phosphate Adenylyltransferase, EC 2.7.7.3
   ATP + Phosphopantetheine => PPi + Dephospho-CoA  (cytosol)
   Genes: gva:HMPREF0424_0332

4. Dephospho-Coa Kinase, EC 2.7.1.24
   Dephospho-CoA + ATP => ADP + CoA + H+  (cytosol)
   Genes: gva:HMPREF0424_0605

5. ATP:pantothenate 4'-phosphotransferase, EC 2.7.1.33
   N-Pantothenoylcysteine + ATP <=> (R)-4'-Phosphopantothenoyl-L-cysteine + ADP + H+  (cytosol)
   Genes: gva:HMPREF0424_1063

6. Acetolactate Synthase, EC 2.2.1.6
   2 Pyruvate + H+ => ALCTT + CO2  (cytosol)
   Genes: gva:HMPREF0424_1043

7. (R)-Pantoate:NADP+ 2-oxidoreductase, EC 1.1.1.169
   Pantoate + NADP <=> 2-Dehydropantoate + NADPH + H+  (cytosol)
   Genes: gva:HMPREF0424_1333

8. (R)-pantetheine amidohydrolase, EC 3.5.1.92
   H2O + Pantetheine <=> PAN + Cysteamine  (cytosol)

9. ATP:pantothenate 4'-phosphotransferase, EC 2.7.1.33
   PAN + ATP <=> 4-phosphopantothenate + ADP + H+  (cytosol)
   Genes: gva:HMPREF0424_1063